AGORA2 Helicobacter pylori PeCan4: Purine synthesis
Organism: Helicobacter pylori PeCan4
11 reactions and 6 genes.
Reactions are grouped by the subsystem they have in other AGORA2 strains.

- N6-(1,2-Dicarboxyethyl)-AMP <=> AMP + Fumarate in the cytoplasm. adenylsuccinate lyase (EC 4.3.2.2), encoded by WP_000893889.1 or HPPC_RS05225 or HPPC_RS05225 or WP_000893889.1.
- (S)-2-[5-Amino-1-(5-phospho-D-ribosyl)imidazole-4-carboxamido]succinate <=> 5-Amino-1-(5-Phospho-D-ribosyl)imidazole-4-carboxamide + Fumarate in the cytoplasm. adenylosuccinate lyase (EC 4.3.2.2), encoded by WP_000893889.1 or HPPC_RS05225 or WP_000893889.1 or HPPC_RS05225.
- 10-Formyltetrahydrofolate + 5-Amino-1-(5-Phospho-D-ribosyl)imidazole-4-carboxamide <=> 5-Formamido-1-(5-phospho-D-ribosyl)imidazole-4-carboxamide + 5,6,7,8-Tetrahydrofolate in the cytoplasm. Phosphoribosylaminoimidazolecarboxamide Formyltransferase (EC 2.1.2.3), no gene assigned.
- H2O + IMP <=> 5-Formamido-1-(5-phospho-D-ribosyl)imidazole-4-carboxamide in the cytoplasm. IMP Cyclohydrolase (EC 2.1.2.3, 3.5.4.10), no gene assigned.
- L-glutamine + H2O + 5-Phospho-alpha-D-ribose 1-diphosphate => L-glutamate + Diphosphate + 5-Phospho-beta-D-ribosylamine in the cytoplasm. Glutamine Phosphoribosyldiphosphate Amidotransferase (EC 2.4.2.14), encoded by HPPC_RS06105 or WP_000658956.1.
- ATP + Glycine + 5-Phospho-beta-D-ribosylamine => ADP + N1-(5-Phospho-D-ribosyl)glycinamide + H+ + phosphate in the cytoplasm. phosphoribosylglycinamide synthetase (EC 6.3.4.13), encoded by 765963.4.1207.peg.
- 10-Formyltetrahydrofolate + N1-(5-Phospho-D-ribosyl)glycinamide => N2-Formyl-N1-(5-phospho-D-ribosyl)glycinamide + H+ + 5,6,7,8-Tetrahydrofolate in the cytoplasm. phosphoribosylglycinamide formyltransferase, irreversible (EC 2.1.2.2), no gene assigned.
- ATP + N2-Formyl-N1-(5-phospho-D-ribosyl)glycinamide + L-glutamine + H2O => ADP + 2-(Formamido)-N1-(5-phospho-D-ribosyl)acetamidine + L-glutamate + H+ + phosphate in the cytoplasm. Phosphoribosylformylglycinamidine Synthase (EC 6.3.5.3), no gene assigned.
- ATP + 2-(Formamido)-N1-(5-phospho-D-ribosyl)acetamidine => ADP + 5-amino-1-(5-phospho-D-ribosyl)imidazole + 2 H+ + phosphate in the cytoplasm. phosphoribosylaminoimidazole synthase (EC 6.3.3.1), encoded by 765963.4.1099_11.peg.
- 5-amino-1-(5-phospho-D-ribosyl)imidazole + ATP + Bicarbonate => 5-amino-1-(5-phospho-D-ribosyl)imidazole-4-carboxylate + ADP + H+ + phosphate in the cytoplasm. Phosphoribosylaminoimidazole carboxylase (EC 4.1.1.21), no gene assigned.
- 5-amino-1-(5-phospho-D-ribosyl)imidazole-4-carboxylate + L-aspartate + ATP => (S)-2-[5-Amino-1-(5-phospho-D-ribosyl)imidazole-4-carboxamido]succinate + ADP + H+ + phosphate in the cytoplasm. phosphoribosylaminoimidazolesuccinocarboxamide synthase (EC 6.3.2.6), no gene assigned.

Genes: WP_000893889.1, HPPC_RS05225, HPPC_RS06105, WP_000658956.1, 765963.4.1207.peg, 765963.4.1099_11.peg